One subsystem of 1262992.0 (lanl/friendlyNets), a genome-scale metabolic model of Firmicutes bacterium CAG:83: 6 reactions and 1 gene.
The model file names no subsystems; reactions are grouped by the subsystem or pathway that their identifiers have in BiGG, VMH, KEGG or MetaCyc, so a group may be only a fragment of its pathway.

reaction | equation | compartment | EC | gene rule | PMID
Hexanoyl-CoA:acetyl-CoA C-acyltransferase | Hexanoyl-CoA + Acetyl-CoA ⇌ 3-Oxooctanoyl-CoA + CoA | cytosol | 2.3.1.16 | CCX72855.1 | -
Octanoyl-CoA:acetyl-CoA C-acyltransferase | Octanoyl-CoA + Acetyl-CoA ⇌ 3-Oxodecanoyl-CoA + CoA | cytosol | 2.3.1.16 | CCX72855.1 or CCX72855.1 | -
myristoyl-CoA:acetylCoA C-myristoyltransferase | Myristoyl-CoA + Acetyl-CoA ⇌ 3-Oxopalmitoyl-CoA + CoA | cytosol | 2.3.1.155, 2.3.1.16 | CCX72855.1 | -
Decanoyl-CoA:acetyl-CoA C-acyltransferase | Decanoyl-CoA + Acetyl-CoA ⇌ 3-Oxododecanoyl-CoA + CoA | cytosol | 2.3.1.16 | CCX72855.1 or CCX72855.1 | -
butanoyl-CoA:acetyl-CoA C-butanoyltransferase | Acetyl-CoA + Butyryl-CoA ⇌ 3-Oxohexanoyl-CoA + CoA | cytosol | 2.3.1.16, 2.3.1.9 | CCX72855.1 or CCX72855.1 | -
Lauroyl-CoA:acetyl-CoA C-acyltransferase | Lauroyl-CoA + Acetyl-CoA ⇌ 3-Oxotetradecanoyl-CoA + CoA | cytosol | 2.3.1.16 | CCX72855.1 or CCX72855.1 | -

Subsystem: Fatty acid elongation